AGORA2 Bacillus nov ERR2221302: ROS detoxification
Organism: Bacillus nov ERR2221302
3 reactions and 14 genes.

reaction | equation | compartment | EC | gene rule | PMID
Superoxide Dismutase | 2 H+ + 2 superoxide → Hydrogen peroxide + O2 | cytosol | 1.15.1.1 | (ERR2221302.contigs.RAST.CDS.6059 or ERR2221302.contigs.RAST.CDS.3041) or ERR2221302.contigs.RAST.CDS.4934 or ERR2221302.contigs.RAST.CDS.6403 | -
hydrogen peroxide reductase (thioredoxin) | Hydrogen peroxide + Reduced thioredoxin → 2 H2O + Oxidized thioredoxin | cytosol | 1.11.1.7 | ERR2221302.contigs.RAST.CDS.2318 or ERR2221302.contigs.RAST.CDS.5138 or ERR2221302.contigs.RAST.CDS.5738 or ERR2221302.contigs.RAST.CDS.2095 or ERR2221302.contigs.RAST.CDS.5016 or ERR2221302.contigs.RAST.CDS.2524 or ERR2221302.contigs.RAST.CDS.2284 | -
Hydrogen-Peroxide:Hydrogen-Peroxide Oxidoreductase Ec:1.11.1.6 | 2 Hydrogen peroxide → 2 H2O + O2 | cytosol | 1.11.1.6 | ERR2221302.contigs.RAST.CDS.445 or ERR2221302.contigs.RAST.CDS.4666 or ERR2221302.contigs.RAST.CDS.6485 | -